EMBL GEMs Bifidobacterium pseudolongum PV8 2: Pyruvate metabolism
Organism: Bifidobacterium pseudolongum PV8 2
7 reactions and 6 genes.
The model file names no subsystems; reactions are grouped by the subsystem or pathway that their identifiers have in BiGG, VMH, KEGG or MetaCyc, so a group may be only a fragment of its pathway.

1. Acetaldehyde dehydrogenase (acetylating), EC 1.2.1.10
   Acetaldehyde + CoA + NAD+ ⇌ Acetyl-CoA + H+ + NADH  (cytosol)
   Genes: WP_039171229.1

2. Phosphotransacetylase, EC 2.3.1.8
   Acetyl-CoA + Phosphate ⇌ Acetyl phosphate + CoA  (cytosol)
   Genes: WP_022857643.1

3. Acetate kinase, EC 2.7.2.15
   Acetate + ATP ⇌ Acetyl phosphate + ADP  (cytosol)
   Genes: WP_022857644.1 or WP_039173184.1

4. Succinyl-CoA:acetate CoA transferase, EC 2.8.3.18
   Acetate + Succinyl-CoA ⇌ Acetyl-CoA + Succinate  (cytosol)

5. Aldose reductase (acetol)
   Acetol + H+ + NADPH → (S)-Propane-1,2-diol + NADP+  (cytosol)

6. D-Lactaldehyde NAD+ oxidoreductase (glutathione-formylating)
   Reduced glutathione + D-Lactaldehyde + NAD+ ⇌ H+ + (R)-S-Lactoylglutathione + NADH  (cytosol)

7. Pyruvate formate lyase, EC 2.3.1.54
   CoA + Pyruvate → Acetyl-CoA + Formate  (cytosol)
   Genes: WP_039172088.1 or (WP_026648089.1 and WP_039172088.1)